A KEGG organism pathway
Organism: Sphaerospermopsis kisseleviana (Prokaryotes > Bacteria > Cyanobacteriota > Sphaerospermopsis)
Genes are placed on KEGG's reference pathway by orthology. The organism may not use every step.
Only part of this genome's gene assignments is listed here.

## Reaction sequence 1
1. CO2 + D-Ribulose 1,5-bisphosphate => 3-Phospho-D-glycerate. D-Ribulose 1,5-bisphosphate + CO2 + H2O <=> 2 3-Phospho-D-glycerate (R00024, EC 4.1.1.39). Catalysed by ribulose-bisphosphate carboxylase large chain: NIES73_27830; ribulose-bisphosphate carboxylase small chain: NIES73_27810.
2. 3-Phospho-D-glycerate <=> 3-Phospho-D-glyceroyl phosphate. ATP + 3-Phospho-D-glycerate <=> ADP + 3-Phospho-D-glyceroyl phosphate (R01512, EC 2.7.2.3). Catalysed by phosphoglycerate kinase: NIES73_01180.
3. 3-Phospho-D-glyceroyl phosphate <=> D-Glyceraldehyde 3-phosphate. D-Glyceraldehyde 3-phosphate + Orthophosphate + NAD+ <=> 3-Phospho-D-glyceroyl phosphate + NADH + H+ (R01061, EC 1.2.1.12, 1.2.1.59). Catalysed by glyceraldehyde 3-phosphate dehydrogenase (phosphorylating): NIES73_42210; glyceraldehyde-3-phosphate dehydrogenase (NAD(P)+) (phosphorylating): NIES73_24000. Alternatively: D-Glyceraldehyde 3-phosphate + Orthophosphate + NADP+ <=> 3-Phospho-D-glyceroyl phosphate + NADPH + H+ (R01063, EC 1.2.1.59). Catalysed by glyceraldehyde-3-phosphate dehydrogenase (NAD(P)+) (phosphorylating): NIES73_24000.
4. D-Glyceraldehyde 3-phosphate <=> Glycerone phosphate (R01015, EC 5.3.1.1). Catalysed by triosephosphate isomerase (TIM): NIES73_12380.
5. D-Glyceraldehyde 3-phosphate + Glycerone phosphate <=> D-Fructose 1,6-bisphosphate. D-Fructose 1,6-bisphosphate <=> Glycerone phosphate + D-Glyceraldehyde 3-phosphate (R01068, EC 4.1.2.13). Catalysed by fructose-bisphosphate aldolase, class II: NIES73_16570; fructose-bisphosphate aldolase, class I: NIES73_13090.
6. D-Fructose 1,6-bisphosphate => D-Fructose 6-phosphate. D-Fructose 1,6-bisphosphate + H2O <=> D-Fructose 6-phosphate + Orthophosphate (R00762, EC 3.1.3.11). Catalysed by fructose-1,6-bisphosphatase I: NIES73_07590; fructose-1,6-bisphosphatase II / sedoheptulose-1,7-bisphosphatase: NIES73_43010.
7. D-Fructose 6-phosphate + D-Glyceraldehyde 3-phosphate <=> D-Erythrose 4-phosphate + D-Xylulose 5-phosphate (R01067, EC 2.2.1.1). Catalysed by transketolase: NIES73_38730.
8. D-Erythrose 4-phosphate + Glycerone phosphate => Sedoheptulose 1,7-bisphosphate. Sedoheptulose 1,7-bisphosphate <=> Glycerone phosphate + D-Erythrose 4-phosphate (R01829, EC 4.1.2.13). Catalysed by fructose-bisphosphate aldolase, class II: NIES73_16570; fructose-bisphosphate aldolase, class I: NIES73_13090.
9. From the product of step 7: D-Erythrose 4-phosphate + D-Fructose 6-phosphate <=> Sedoheptulose 7-phosphate + D-Glyceraldehyde 3-phosphate. Sedoheptulose 7-phosphate + D-Glyceraldehyde 3-phosphate <=> D-Erythrose 4-phosphate + D-Fructose 6-phosphate (R08575, EC 2.2.1.2). Catalysed by transaldolase: NIES73_07600, NIES73_42230.
10. From the product of step 8: Sedoheptulose 1,7-bisphosphate => Sedoheptulose 7-phosphate. Sedoheptulose 1,7-bisphosphate + H2O <=> Sedoheptulose 7-phosphate + Orthophosphate (R01845, EC 3.1.3.11, 3.1.3.37). Catalysed by fructose-1,6-bisphosphatase II / sedoheptulose-1,7-bisphosphatase: NIES73_43010.
11. Sedoheptulose 7-phosphate + D-Glyceraldehyde 3-phosphate <=> D-Ribose 5-phosphate + D-Xylulose 5-phosphate (R01641, EC 2.2.1.1). Catalysed by transketolase: NIES73_38730.
12. D-Ribose 5-phosphate <=> D-Ribulose 5-phosphate (R01056, EC 5.3.1.6). Catalysed by ribose 5-phosphate isomerase A: NIES73_26110.
13. From the product of step 11: D-Xylulose 5-phosphate <=> D-Ribulose 5-phosphate. D-Ribulose 5-phosphate <=> D-Xylulose 5-phosphate (R01529, EC 5.1.3.1). Catalysed by ribulose-phosphate 3-epimerase: NIES73_00840.
14. D-Ribulose 5-phosphate => D-Ribulose 1,5-bisphosphate. ATP + D-Ribulose 5-phosphate <=> ADP + D-Ribulose 1,5-bisphosphate (R01523, EC 2.7.1.19). Catalysed by phosphoribulokinase: NIES73_05570, NIES73_35530.

## Reaction sequence 2
1. beta-D-Glucose 6-phosphate => D-Glucono-1,5-lactone 6-phosphate. beta-D-Glucose 6-phosphate + NADP+ <=> D-Glucono-1,5-lactone 6-phosphate + NADPH + H+ (R02736, EC 1.1.1.363, 1.1.1.49). Catalysed by glucose-6-phosphate 1-dehydrogenase: NIES73_07610. Alternatively: beta-D-Glucose 6-phosphate + NAD+ <=> D-Glucono-1,5-lactone 6-phosphate + NADH + H+ (R10907, EC 1.1.1.363). Catalysed by glucose-6-phosphate 1-dehydrogenase: NIES73_07610.
2. D-Glucono-1,5-lactone 6-phosphate => 6-Phospho-D-gluconate. D-Glucono-1,5-lactone 6-phosphate + H2O <=> 6-Phospho-D-gluconate (R02035, EC 3.1.1.31). Catalysed by 6-phosphogluconolactonase: NIES73_43670.
3. 6-Phospho-D-gluconate => D-Ribulose 5-phosphate. 6-Phospho-D-gluconate + NADP+ <=> D-Ribulose 5-phosphate + CO2 + NADPH + H+ (R01528, EC 1.1.1.44). Catalysed by 6-phosphogluconate dehydrogenase: NIES73_19770. Alternatively: 6-Phospho-D-gluconate + NAD+ <=> D-Ribulose 5-phosphate + CO2 + NADH + H+ (R10221, EC 1.1.1.343). Catalysed by 6-phosphogluconate dehydrogenase: NIES73_19770.
4. D-Ribulose 5-phosphate <=> D-Xylulose 5-phosphate. Reaction R01529 (NIES73_00840), as in step 13 of reaction sequence 1.
5. From the product of step 3: D-Ribulose 5-phosphate <=> D-Ribose 5-phosphate. Reaction R01056 (NIES73_26110), as in step 12 of reaction sequence 1.
6. D-Ribose 5-phosphate + D-Xylulose 5-phosphate <=> Sedoheptulose 7-phosphate + D-Glyceraldehyde 3-phosphate. Reaction R01641 (NIES73_38730), as in step 11 of reaction sequence 1.
7. Sedoheptulose 7-phosphate + D-Glyceraldehyde 3-phosphate <=> D-Erythrose 4-phosphate + D-Fructose 6-phosphate. Reaction R08575 (NIES73_07600, NIES73_42230), as in step 9 of reaction sequence 1.
8. D-Erythrose 4-phosphate + D-Xylulose 5-phosphate <=> D-Fructose 6-phosphate + D-Glyceraldehyde 3-phosphate. Reaction R01067 (NIES73_38730), as in step 7 of reaction sequence 1.
9. D-Fructose 6-phosphate <=> alpha-D-Glucose 6-phosphate. alpha-D-Glucose 6-phosphate <=> D-Fructose 6-phosphate (R13199, EC 5.3.1.9). Catalysed by glucose-6-phosphate isomerase: NIES73_35770.
10. alpha-D-Glucose 6-phosphate <=> beta-D-Glucose 6-phosphate (R02739, EC 5.3.1.9). Catalysed by glucose-6-phosphate isomerase: NIES73_35770.

## Reaction sequence 3
1. alpha-D-Glucose => alpha-D-Glucose 6-phosphate. ATP + alpha-D-Glucose <=> ADP + alpha-D-Glucose 6-phosphate (R01786, EC 2.7.1.2). Catalysed by glucokinase: NIES73_46770; glucokinase: NIES73_02870, NIES73_10350.
2. alpha-D-Glucose 6-phosphate <=> D-Fructose 6-phosphate. Reaction R13199 (NIES73_35770), as in step 9 of reaction sequence 2.
3. D-Fructose 6-phosphate => D-Fructose 1,6-bisphosphate. ATP + D-Fructose 6-phosphate <=> ADP + D-Fructose 1,6-bisphosphate (R00756, EC 2.7.1.11). Catalysed by ATP-dependent phosphofructokinase / diphosphate-dependent phosphofructokinase: NIES73_25490.
4. D-Fructose 1,6-bisphosphate <=> Glycerone phosphate + D-Glyceraldehyde 3-phosphate. Reaction R01068 (NIES73_16570, NIES73_13090), as in step 5 of reaction sequence 1.
5. Glycerone phosphate <=> D-Glyceraldehyde 3-phosphate. Reaction R01015 (NIES73_12380), as in step 4 of reaction sequence 1.
6. D-Glyceraldehyde 3-phosphate <=> 3-Phospho-D-glyceroyl phosphate. Reaction R01061 (NIES73_42210, NIES73_24000), as in step 3 of reaction sequence 1. Alternatively: Reaction R01063 (NIES73_24000), as in step 3 of reaction sequence 1.
7. 3-Phospho-D-glyceroyl phosphate <=> 3-Phospho-D-glycerate. Reaction R01512 (NIES73_01180), as in step 2 of reaction sequence 1.
8. 3-Phospho-D-glycerate <=> 2-Phospho-D-glycerate. 2-Phospho-D-glycerate <=> 3-Phospho-D-glycerate (R01518, EC 5.4.2.12). Catalysed by 2,3-bisphosphoglycerate-independent phosphoglycerate mutase: NIES73_30300.
9. 2-Phospho-D-glycerate <=> Phosphoenolpyruvate. 2-Phospho-D-glycerate <=> Phosphoenolpyruvate + H2O (R00658, EC 4.2.1.11). Catalysed by enolase 1/2/3: NIES73_09040.
10. Phosphoenolpyruvate => Pyruvate. ATP + Pyruvate <=> ADP + Phosphoenolpyruvate (R00200, EC 2.7.1.40). Catalysed by pyruvate kinase: NIES73_03250, NIES73_42220.

## Reaction sequence 4
1. Glycine + Lipoylprotein <=> [Protein]-S8-aminomethyldihydrolipoyllysine + CO2 (R03425, EC 1.4.4.2). Catalysed by glycine cleavage system P protein (glycine dehydrogenase): NIES73_35080.
2. [Protein]-S8-aminomethyldihydrolipoyllysine + Tetrahydrofolate <=> Dihydrolipoylprotein + 5,10-Methylenetetrahydrofolate + Ammonia (R04125, EC 2.1.2.10). Catalysed by glycine cleavage system T protein (aminomethyltransferase): NIES73_35060.
3. Dihydrolipoylprotein => Lipoylprotein. Dihydrolipoylprotein + NAD+ <=> Lipoylprotein + NADH + H+ (R03815, EC 1.8.1.4). Catalysed by dihydrolipoyl dehydrogenase: NIES73_09830.
4. From the substrate of step 2: Glycine + Tetrahydrofolate => Ammonia + 5,10-Methylenetetrahydrofolate. Glycine + Tetrahydrofolate + NAD+ <=> 5,10-Methylenetetrahydrofolate + Ammonia + CO2 + NADH + H+ (R01221, EC 1.4.1.27). Catalysed by glycine cleavage system P protein (glycine dehydrogenase): NIES73_35080; dihydrolipoyl dehydrogenase: NIES73_09830; glycine cleavage system T protein (aminomethyltransferase): NIES73_35060.

## Reaction sequence 5
1. Oxaloacetate + Acetyl-CoA <=> Citrate. Citrate + CoA <=> Acetyl-CoA + H2O + Oxaloacetate (R00351, EC 2.3.3.5). Catalysed by 2-methylcitrate synthase: NIES73_33880.
2. Citrate => Isocitrate. Citrate <=> cis-Aconitate + H2O (R01325, EC 4.2.1.3). Catalysed by aconitate hydratase 2 / 2-methylisocitrate dehydratase: NIES73_39460. Then: Isocitrate <=> cis-Aconitate + H2O (R01900, EC 4.2.1.3). Catalysed by aconitate hydratase 2 / 2-methylisocitrate dehydratase: NIES73_39460. Alternatively: Citrate <=> Isocitrate (R01324, EC 4.2.1.3). Catalysed by aconitate hydratase 2 / 2-methylisocitrate dehydratase: NIES73_39460.
3. Isocitrate => 2-Oxoglutarate. Isocitrate + NADP+ <=> Oxalosuccinate + NADPH + H+ (R01899, EC 1.1.1.42). Catalysed by isocitrate dehydrogenase: icd (NIES73_41700). Then: Oxalosuccinate <=> 2-Oxoglutarate + CO2 (R00268, EC 1.1.1.42). Catalysed by isocitrate dehydrogenase: icd. Alternatively: Isocitrate + NADP+ <=> 2-Oxoglutarate + CO2 + NADPH + H+ (R00267, EC 1.1.1.42). Catalysed by isocitrate dehydrogenase: icd.

## Reaction sequence 6
1. Pyruvate + Thiamin diphosphate => 2-(alpha-Hydroxyethyl)thiamine diphosphate. Pyruvate + Thiamin diphosphate <=> 2-(alpha-Hydroxyethyl)thiamine diphosphate + CO2 (R00014, EC 1.2.4.1). Catalysed by pyruvate dehydrogenase E1 component subunit alpha: NIES73_35320; pyruvate dehydrogenase E1 component subunit beta: NIES73_06350.
2. 2-(alpha-Hydroxyethyl)thiamine diphosphate + Enzyme N6-(lipoyl)lysine <=> [Dihydrolipoyllysine-residue acetyltransferase] S-acetyldihydrolipoyllysine + Thiamin diphosphate (R03270, EC 1.2.4.1). Catalysed by pyruvate dehydrogenase E1 component subunit alpha: NIES73_35320; pyruvate dehydrogenase E1 component subunit beta: NIES73_06350.
3. [Dihydrolipoyllysine-residue acetyltransferase] S-acetyldihydrolipoyllysine => Acetyl-CoA + Enzyme N6-(dihydrolipoyl)lysine. Acetyl-CoA + Enzyme N6-(dihydrolipoyl)lysine <=> CoA + [Dihydrolipoyllysine-residue acetyltransferase] S-acetyldihydrolipoyllysine (R02569, EC 2.3.1.12). Catalysed by pyruvate dehydrogenase E2 component (dihydrolipoyllysine-residue acetyltransferase): NIES73_19300.
* Alternative to steps 1-3: Pyruvate => Acetyl-CoA. Pyruvate + CoA + NAD+ <=> Acetyl-CoA + CO2 + NADH + H+ (R00209, EC 1.2.1.104). Catalysed by pyruvate dehydrogenase E1 component subunit alpha: NIES73_35320; pyruvate dehydrogenase E1 component subunit beta: NIES73_06350; dihydrolipoyl dehydrogenase: NIES73_09830; pyruvate dehydrogenase E2 component (dihydrolipoyllysine-residue acetyltransferase): NIES73_19300. Alternatively: 2 Reduced ferredoxin + Acetyl-CoA + CO2 + 2 H+ <=> 2 Oxidized ferredoxin + Pyruvate + CoA (R01196, EC 1.2.7.1). Catalysed by pyruvate-ferredoxin/flavodoxin oxidoreductase: nifJ (NIES73_25510), NIES73_27030. Alternatively: Pyruvate + CoA + Oxidized flavodoxin <=> Acetyl-CoA + CO2 + Reduced flavodoxin (R10866, EC 1.2.8.1). Catalysed by pyruvate-ferredoxin/flavodoxin oxidoreductase: nifJ, NIES73_27030.
4. Enzyme N6-(dihydrolipoyl)lysine => Enzyme N6-(lipoyl)lysine. Enzyme N6-(dihydrolipoyl)lysine + NAD+ <=> Enzyme N6-(lipoyl)lysine + NADH + H+ (R07618, EC 1.8.1.4). Catalysed by dihydrolipoyl dehydrogenase: NIES73_09830.

## Reaction sequence 7
1. L-Serine => O-Acetyl-L-serine. L-Serine + Acetyl-CoA <=> O-Acetyl-L-serine + CoA (R00586, EC 2.3.1.30). Catalysed by serine O-acetyltransferase: NIES73_19570, NIES73_22290.
2. O-Acetyl-L-serine + Hydrogen sulfide => L-Cysteine. O-Acetyl-L-serine + Hydrogen sulfide <=> L-Cysteine + Acetate (R00897, EC 2.5.1.47). Catalysed by cysteine synthase: NIES73_17470, NIES73_32270, NIES73_43870.

## Reaction sequence 8
1. Phosphoenolpyruvate + CO2 => Oxaloacetate. Orthophosphate + Oxaloacetate <=> H2O + Phosphoenolpyruvate + CO2 (R00345, EC 4.1.1.31). Catalysed by phosphoenolpyruvate carboxylase: NIES73_41510.
2. Oxaloacetate <=> (S)-Malate. (S)-Malate + NAD+ <=> Oxaloacetate + NADH + H+ (R00342, EC 1.1.1.37). Catalysed by malate dehydrogenase: NIES73_44540.

## Reaction sequence 9 (genes listed for only part of it)
1. Acetyl-CoA <=> Pyruvate. Reaction R01196 (nifJ, NIES73_27030), as in the alternative to steps 1-3 of reaction sequence 6. Alternatively: Reaction R10866 (nifJ, NIES73_27030), as in the alternative to steps 1-3 of reaction sequence 6.
2. Pyruvate => Phosphoenolpyruvate. ATP + Pyruvate + H2O <=> AMP + Phosphoenolpyruvate + Orthophosphate (R00199, EC 2.7.9.2). Catalysed by pyruvate, water dikinase: NIES73_19920, NIES73_25460, NIES73_34350.
3. Phosphoenolpyruvate => Oxaloacetate. Reaction R00345 (NIES73_41510), as in step 1 of reaction sequence 8.
4. Oxaloacetate <=> (S)-Malate. Reaction R00342 (NIES73_44540), as in step 2 of reaction sequence 8.
5. (S)-Malate <=> Fumarate. Reaction R01082.
6. Fumarate <=> Succinate. Quinone + Succinate <=> Hydroquinone + Fumarate (R02164, EC 1.3.5.1). Catalysed by succinate dehydrogenase flavoprotein subunit: NIES73_47770; succinate dehydrogenase iron-sulfur subunit: NIES73_20500.
7. Succinate <=> Succinyl-CoA. ATP + Succinate + CoA <=> ADP + Orthophosphate + Succinyl-CoA (R00405, EC 6.2.1.5). Catalysed by succinyl-CoA synthetase alpha subunit: NIES73_16890; succinyl-CoA synthetase beta subunit: NIES73_16880.
8. Succinyl-CoA <=> 2-Oxoglutarate. Reaction R01197.
9. 2-Oxoglutarate <=> Isocitrate. Reaction R00267 (icd), as in step 3 of reaction sequence 5.
10. Isocitrate => cis-Aconitate. Reaction R01900 (NIES73_39460), as in step 2 of reaction sequence 5.
11. cis-Aconitate => Citrate. Reaction R01325 (NIES73_39460), as in step 2 of reaction sequence 5.
12. Citrate => (3S)-Citryl-CoA. Reaction R01322.
13. (3S)-Citryl-CoA => Oxaloacetate + Acetyl-CoA. Reaction R00354.

## Reaction sequence 10 (genes listed for only part of it)
1. D-Ribulose 1,5-bisphosphate => 2-Phosphoglycolate + 3-Phospho-D-glycerate. D-Ribulose 1,5-bisphosphate + Oxygen <=> 3-Phospho-D-glycerate + 2-Phosphoglycolate (R03140, EC 4.1.1.39). Catalysed by ribulose-bisphosphate carboxylase large chain: NIES73_27830; ribulose-bisphosphate carboxylase small chain: NIES73_27810.
2. 2-Phosphoglycolate => Glycolate. Reaction R01334.
3. Glycolate + Oxygen => Glyoxylate + Hydrogen peroxide. Reaction R00475.
4. Hydrogen peroxide => Oxygen. Reaction R00009.
5. From the product of step 3: Glyoxylate + L-Glutamate => 2-Oxoglutarate + Glycine. Glycine + 2-Oxoglutarate <=> Glyoxylate + L-Glutamate (R00372, EC 2.6.1.44). Catalysed by alanine-glyoxylate transaminase / serine-glyoxylate transaminase / serine-pyruvate transaminase: NIES73_33270.
* Alternative to step 5: Glyoxylate => Glycine. L-Alanine + Glyoxylate <=> Pyruvate + Glycine (R00369, EC 2.6.1.44). Catalysed by alanine-glyoxylate transaminase / serine-glyoxylate transaminase / serine-pyruvate transaminase: NIES73_33270.
6. Glycine => L-Serine. 5,10-Methylenetetrahydrofolate + Glycine + H2O <=> Tetrahydrofolate + L-Serine (R00945, EC 2.1.2.1). Catalysed by glycine hydroxymethyltransferase: NIES73_25140.
7. L-Serine + Glyoxylate <=> Hydroxypyruvate + Glycine (R00588, EC 2.6.1.45). Catalysed by alanine-glyoxylate transaminase / serine-glyoxylate transaminase / serine-pyruvate transaminase: NIES73_33270.
8. Hydroxypyruvate => D-Glycerate. Reaction R01388 or R01392.
9. D-Glycerate => 3-Phospho-D-glycerate. ATP + D-Glycerate <=> ADP + 3-Phospho-D-glycerate (R01514, EC 2.7.1.31). Catalysed by D-glycerate 3-kinase: NIES73_39130.
10. From the product of step 7: Glycine => Ammonia. Reaction R01221 (NIES73_35080, NIES73_09830, NIES73_35060), as in step 4 of reaction sequence 4.

## Further reactions
* Acetyl-CoA => Malonyl-CoA. ATP + Acetyl-CoA + HCO3- <=> ADP + Orthophosphate + Malonyl-CoA (R00742, EC 6.4.1.2). Catalysed by acetyl-CoA carboxylase, biotin carboxylase subunit: accC (NIES73_20440); acetyl-CoA carboxylase carboxyl transferase subunit alpha: NIES73_14750; acetyl-CoA carboxylase carboxyl transferase subunit beta: NIES73_21040.
* (S)-Malate <=> Pyruvate. (S)-Malate + NAD+ <=> Pyruvate + CO2 + NADH + H+ (R00214, EC 1.1.1.38). Catalysed by malate dehydrogenase (oxaloacetate-decarboxylating): NIES73_16790.
* Acetate <=> Acetyl phosphate. ATP + Acetate <=> ADP + Acetyl phosphate (R00315, EC 2.7.2.1). Catalysed by acetate kinase: NIES73_03850.
* Acetate => Acetyl-CoA. ATP + Acetate + CoA <=> AMP + Diphosphate + Acetyl-CoA (R00235, EC 6.2.1.1). Catalysed by acetyl-CoA synthetase: NIES73_05000.
* 10-Formyltetrahydrofolate => 5,10-Methenyltetrahydrofolate. 5,10-Methenyltetrahydrofolate + H2O <=> 10-Formyltetrahydrofolate + H+ (R01655, EC 3.5.4.9). Catalysed by methylenetetrahydrofolate dehydrogenase (NADP+) / methenyltetrahydrofolate cyclohydrolase: NIES73_34540.
* 5,10-Methenyltetrahydrofolate => 5,10-Methylenetetrahydrofolate. 5,10-Methylenetetrahydrofolate + NADP+ <=> 5,10-Methenyltetrahydrofolate + NADPH (R01220, EC 1.5.1.5). Catalysed by methylenetetrahydrofolate dehydrogenase (NADP+) / methenyltetrahydrofolate cyclohydrolase: NIES73_34540.
* 5,10-Methylenetetrahydrofolate => 5-Methyltetrahydrofolate. 5-Methyltetrahydrofolate + NAD+ <=> 5,10-Methylenetetrahydrofolate + NADH + H+ (R07168, EC 1.5.1.54). Catalysed by methylenetetrahydrofolate reductase (NADH): NIES73_38260.
* 2-Dehydro-3-deoxy-6-phospho-D-gluconate <=> D-Glyceraldehyde 3-phosphate + Pyruvate (R05605, EC 4.1.2.14). Catalysed by 2-dehydro-3-deoxyphosphogluconate aldolase / (4S)-4-hydroxy-2-oxoglutarate aldolase: NIES73_06860.
* 3-Phospho-D-glycerate => 3-Phosphonooxypyruvate. 3-Phospho-D-glycerate + NAD+ <=> 3-Phosphonooxypyruvate + NADH + H+ (R01513, EC 1.1.1.95). Catalysed by D-3-phosphoglycerate dehydrogenase / 2-oxoglutarate reductase: NIES73_27890.
* D-Ribose 5-phosphate <=> 5-Phospho-alpha-D-ribose 1-diphosphate. ATP + D-Ribose 5-phosphate <=> AMP + 5-Phospho-alpha-D-ribose 1-diphosphate (R01049, EC 2.7.6.1). Catalysed by ribose-phosphate pyrophosphokinase: NIES73_26420.
* 2-Oxoglutarate <=> L-Glutamate. L-Glutamate + NADP+ + H2O <=> 2-Oxoglutarate + Ammonia + NADPH + H+ (R00248, EC 1.4.1.3). Catalysed by glutamate dehydrogenase (NAD(P)+): NIES73_47040.
* (Z)-But-2-ene-1,2,3-tricarboxylate <=> (2S,3R)-3-Hydroxybutane-1,2,3-tricarboxylate. (2S,3R)-3-Hydroxybutane-1,2,3-tricarboxylate <=> (Z)-But-2-ene-1,2,3-tricarboxylate + H2O (R04425, EC 4.2.1.99). Catalysed by aconitate hydratase 2 / 2-methylisocitrate dehydratase: NIES73_39460.
* 2-Oxoglutarate => Succinyl-CoA. 2-Oxoglutarate + CoA + NAD+ <=> Succinyl-CoA + CO2 + NADH + H+ (R08549, EC 1.2.1.105). Catalysed by dihydrolipoyl dehydrogenase: NIES73_09830.
* alpha-D-Glucose 6-phosphate <=> beta-D-Fructose 6-phosphate (R02740, EC 5.3.1.9). Catalysed by glucose-6-phosphate isomerase: NIES73_35770.
* L-Serine => Ammonia + Pyruvate. L-Serine <=> Pyruvate + Ammonia (R00220, EC 4.3.1.19). Catalysed by threonine dehydratase: NIES73_27190.
* Formaldehyde => Formate. S-(Hydroxymethyl)glutathione + NAD+ <=> S-Formylglutathione + NADH + H+ (R06983, EC 1.1.1.284). Catalysed by S-(hydroxymethyl)glutathione dehydrogenase / alcohol dehydrogenase: NIES73_07360.

The pathway described above: Carbon metabolism - Sphaerospermopsis kisseleviana
KEGG pathway skv01200
Class: Pathway map

## Modules complete in this genome
* Cysteine biosynthesis, serine => cysteine (M00021)
* Citrate cycle, first carbon oxidation, oxaloacetate => 2-oxoglutarate (M00010)
* Glycolysis, core module involving three-carbon compounds (M00002)
* Pentose phosphate pathway (Pentose phosphate cycle) (M00004)
* PRPP biosynthesis, ribose-5P => PRPP (M00005)
* Pentose phosphate pathway, oxidative phase, glucose-6P => ribulose-5P (M00006)
* Glycolysis (Embden-Meyerhof pathway), glucose => pyruvate (M00001)
* Pentose phosphate pathway, non-oxidative phase, fructose-6P => ribose-5P (M00007)
* Glycine cleavage system (M00621)
* CAM (Crassulacean acid metabolism), dark (M00168)
* Pyruvate oxidation, pyruvate => acetyl-CoA (M00307)
* Reductive pentose phosphate cycle (Calvin cycle) (M00165)
